One subsystem of Gut microbiome atlas model msp_0301, a genome-scale metabolic model of Faecalibacterium prausnitzii 1 (metagenomic species pangenome msp_0301): 8 reactions.
The model file names no subsystems; reactions are grouped by the subsystem or pathway that their identifiers have in BiGG, VMH, KEGG or MetaCyc, so a group may be only a fragment of its pathway.

1. UDP-N-acetylmuramoyl-L-alanyl-D-glutamyl-L-lysine:alanyl-D-alanine, EC 6.3.2.10
   ATP + Ala-Ala + UDP-N-acetylmuramoyl-L-alanyl-D-glutamyl-L-lysine -> ADP + Phosphate + H+ + UDP-N-acetylmuramoyl-L-alanyl-D-glutamyl-L-lysyl-D-alanyl-D-alanine  (cytosol)

2. UDP-N-acetylmuramoyl-L-alanyl-D-glutamyl-L-lysine:alanyl-D-alanine, EC 6.3.2.10
   ATP + Ala-Ala + UDP-N-acetylmuramoyl-L-alanyl-gamma-D-glutamyl-L-lysine -> ADP + Phosphate + H+ + UDPMurAc(oyl-L-Ala-D-gamma-Glu-L-Lys-D-Ala-D-Ala)  (cytosol)

3. UDPMurAc(oyl-L-Ala-D-gamma-Glu-L-Lys-D-Ala-D-Ala):undecaprenyl-, EC 2.7.8.13
   Undecaprenylphosphate + UDPMurAc(oyl-L-Ala-D-gamma-Glu-L-Lys-D-Ala-D-Ala) <-> UMP + MurAc(oyl-L-Ala-D-gamma-Glu-L-Lys-D-Ala-D-Ala)-diphospho- undecaprenol  (cytosol)

4. UDPMurAc(oyl-L-Ala-D-gamma-Glu-L-Lys-D-Ala-D-Ala):undecaprenyl-, EC 2.7.8.13
   Undecaprenylphosphate + UDP-N-acetylmuramoyl-L-alanyl-D-glutamyl-6-carboxy-L-lysyl-D-alanyl- D-alanine <-> UMP + Undecaprenyl-diphospho-N-acetylmuramoyl-L-alanyl-D-glutamyl-meso-2-6-diaminopimeloyl-D-alanyl-D-alanine  (cytosol)

5. UDP-N-acetylglucosamine-N-acetylmuramyl-(pentapeptide)pyrophosphoryl-undecaprenol N-acetylglucosamine transferase, EC 2.4.1.227
   UDP-N-acetylglucosamine + Undecaprenyl-diphospho-N-acetylmuramoyl-L-alanyl-D-glutamyl-meso-2-6-diaminopimeloyl-D-alanyl-D-alanine <-> UDP + Undecaprenyl-diphospho-N-acetylmuramoyl--N-acetylglucosamine-L-ala-D-glu-meso-2-6-diaminopimeloyl-D-ala-D-ala  (cytosol)

6. UDP-N-acetylglucosamine-N-acetylmuramyl-(pentapeptide)pyrophosphoryl-undecaprenol N-acetylglucosamine transferase, EC 2.4.1.227
   UDP-N-acetylglucosamine + MurAc(oyl-L-Ala-D-gamma-Glu-L-Lys-D-Ala-D-Ala)-diphospho- undecaprenol <-> UDP + Undecaprenyl-diphospho-N-acetylmuramoyl-(N-acetylglucosamine)-L-alanyl-gamma-D-glutamyl-L-lysyl-D-alanyl-D-alanine  (cytosol)

7. Undecaprenyl-diphospho-N-acetylmuramoyl-(N-acetylglucosamine)-, EC 6.3.1.2
   ATP + NH3 + Undecaprenyl-diphospho-N-acetylmuramoyl-(N-acetylglucosamine)-L-alanyl-gamma-D-glutamyl-L-lysyl-D-alanyl-D-alanine -> ADP + Phosphate + H+ + Undecaprenyl-diphospho-N-acetylmuramoyl-(N-acetylglucosamine)-L-alanyl-D-isoglutaminyl-L-lysyl-D-alanyl-D-alanine  (cytosol)

8. Undecaprenyl-diphosphate phosphohydrolase, EC 3.6.1.27
   H2O + Bactoprenyl diphosphate -> Phosphate + H+ + Undecaprenylphosphate  (cytosol)

Subsystem: Peptidoglycan biosynthesis